Pathway: Phenylalanine metabolism - Burkholderia sp. FERM BP-3421
KEGG pathway burf00360
Organism: Burkholderia sp. FERM BP-3421 (Prokaryotes > Bacteria > Betaproteobacteria > Burkholderia)
Derived from the reference map by orthology, which does not show that the pathway is active here.
Only part of this genome's gene assignments is listed here.
Class: Metabolism > Amino acid metabolism

Reactions
- 2-Hydroxy-2,4-pentadienoate => 4-Hydroxy-2-oxopentanoate. 2-Hydroxy-2,4-pentadienoate + H2O <=> 4-Hydroxy-2-oxopentanoate (R02601, EC 4.2.1.80). Catalysed by 2-keto-4-pentenoate hydratase: Bsp3421_000168.
- 4-Hydroxy-2-oxopentanoate => Acetaldehyde. Acetaldehyde + Pyruvate <=> 4-Hydroxy-2-oxopentanoate (R00750, EC 4.1.3.39). Catalysed by 4-hydroxy 2-oxovalerate aldolase: dmpG (Bsp3421_000171).
- Acetaldehyde <=> Acetyl-CoA. Acetaldehyde + CoA + NAD+ <=> Acetyl-CoA + NADH + H+ (R00228, EC 1.2.1.10). Catalysed by acetaldehyde dehydrogenase: Bsp3421_000170.
- Phenylacetic acid => Phenylacetyl-CoA. ATP + Phenylacetic acid + CoA <=> AMP + Diphosphate + Phenylacetyl-CoA (R02539, EC 6.2.1.30). Catalysed by phenylacetate-CoA ligase: paaF (Bsp3421_006436).
- Phenylacetyl-CoA => 2-(1,2-Epoxy-1,2-dihydrophenyl)acetyl-CoA. Phenylacetyl-CoA + Oxygen + NADPH + H+ <=> 2-(1,2-Epoxy-1,2-dihydrophenyl)acetyl-CoA + H2O + NADP+ (R09838, EC 1.14.13.149). Catalysed by ring-1,2-phenylacetyl-CoA epoxidase subunit PaaA: paaA (Bsp3421_006217); ring-1,2-phenylacetyl-CoA epoxidase subunit PaaB: paaB (Bsp3421_006216); ring-1,2-phenylacetyl-CoA epoxidase subunit PaaC: paaC (Bsp3421_006215); ring-1,2-phenylacetyl-CoA epoxidase subunit PaaD: paaJ (Bsp3421_006214); ring-1,2-phenylacetyl-CoA epoxidase subunit PaaE: paaK (Bsp3421_006213).
- Phenylacetyl-CoA => Phenylacetic acid. Phenylacetyl-CoA + H2O <=> Phenylacetic acid + CoA (R09840, EC 3.1.2.-). Catalysed by acyl-CoA thioesterase: paaI (Bsp3421_006437).
- Phenylpyruvate <=> L-Phenylalanine. L-Phenylalanine + 2-Oxoglutarate <=> Phenylpyruvate + L-Glutamate (R00694, EC 2.6.1.57). Catalysed by aromatic-amino-acid transaminase: Bsp3421_001834, Bsp3421_003019.
- 2-Phenylacetamide => Phenylacetic acid. 2-Phenylacetamide + H2O <=> Phenylacetic acid + Ammonia (R02540, EC 3.5.1.4). Catalysed by amidase: Bsp3421_006175.
- L-Phenylalanine => 2-Phenylacetamide. L-Phenylalanine + Oxygen <=> 2-Phenylacetamide + CO2 (R00698, EC 1.11.1.21). Catalysed by catalase-peroxidase: katG (Bsp3421_000671).
- L-Phenylalanine => L-Tyrosine. Tetrahydrobiopterin + L-Phenylalanine + Oxygen <=> Dihydrobiopterin + L-Tyrosine + H2O (R01795, EC 1.14.16.1). Catalysed by phenylalanine-4-hydroxylase: phhA (Bsp3421_006023).
